# Glutathione metabolism - Thalassotalea sp. LPB0316
KEGG pathway thab00480
Organism: Thalassotalea sp. LPB0316 (Prokaryotes > Bacteria > other Gammaproteobacteria > Thalassotalea)
Genes are placed on KEGG's reference pathway by orthology. The organism may not use every step.
Class: Metabolism > Metabolism of other amino acids

## Glutathione biosynthesis, glutamate => glutathione (module M00118, complete in this genome)
(1) L-Glutamate => gamma-L-Glutamyl-L-cysteine. ATP + L-Glutamate + L-Cysteine <=> ADP + Orthophosphate + gamma-L-Glutamyl-L-cysteine (R00894, EC 6.3.2.2). Catalysed by glutamate---cysteine ligase: LP316_06210.
(2) gamma-L-Glutamyl-L-cysteine => Glutathione. ATP + gamma-L-Glutamyl-L-cysteine + Glycine <=> ADP + Orthophosphate + Glutathione (R00497, EC 6.3.2.3). Catalysed by glutathione synthase: gshB (LP316_15570).

## Further reactions
  5-Oxoproline => L-Glutamate. ATP + 5-Oxoproline + 2 H2O <=> ADP + Orthophosphate + L-Glutamate (R00251, EC 3.5.2.9). Catalysed by 5-oxoprolinase (ATP-hydrolysing) subunit A: LP316_01885.
  NADPH + Glutathione disulfide => NADP+ + Glutathione. 2 Glutathione + NADP+ <=> Glutathione disulfide + NADPH + H+ (R00115, EC 1.8.1.7). Catalysed by glutathione reductase (NADPH): gorA (LP316_03770).
  Glutathione => Glutathione disulfide. Hydrogen peroxide + 2 Glutathione <=> Glutathione disulfide + 2 H2O (R00274, EC 1.11.1.9). Catalysed by glutathione peroxidase: LP316_00665, LP316_09845.
  Glutathione => Cys-Gly + L-Glutamate. Glutathione + H2O <=> Cys-Gly + L-Glutamate (R00494, EC 3.4.19.13). Catalysed by gamma-glutamyltranspeptidase / glutathione hydrolase: ggt (LP316_10320), ggt (LP316_15780).
  Cys-Gly => Glycine + L-Cysteine. Cys-Gly + H2O <=> L-Cysteine + Glycine (R00899, EC 3.4.11.1, 3.4.11.2, 3.4.11.23, 3.4.13.-). Catalysed by leucyl aminopeptidase: pepA (LP316_00640), LP316_05780; aminopeptidase N: pepN (LP316_11855); dipeptidase D: LP316_03925; PepB aminopeptidase: pepB (LP316_05245).
  Glutathione + L-Amino acid => (5-L-Glutamyl)-L-amino acid + Cys-Gly. Glutathione + L-Amino acid <=> Cys-Gly + (5-L-Glutamyl)-L-amino acid (R01262, EC 2.3.2.2). Catalysed by gamma-glutamyltranspeptidase / glutathione hydrolase: ggt.
  RX + Glutathione => R-S-Glutathione. RX + Glutathione <=> Halide + R-S-Glutathione (R03522, EC 2.5.1.18). Catalysed by glutathione S-transferase: LP316_00450.
  R-S-Glutathione => R-S-Cysteinylglycine + L-Glutamate. R-S-Glutathione + H2O <=> R-S-Cysteinylglycine + L-Glutamate (R03916, EC 2.3.2.2). Catalysed by gamma-glutamyltranspeptidase / glutathione hydrolase: ggt.
  R-S-Cysteinylglycine => S-Substituted L-cysteine + Glycine. R-S-Cysteinylglycine + H2O <=> S-Substituted L-cysteine + Glycine (R04951, EC 3.4.11.1, 3.4.11.2, 3.4.11.23, 3.4.13.-). Catalysed by leucyl aminopeptidase: pepA, LP316_05780; aminopeptidase N: pepN; dipeptidase D: LP316_03925; PepB aminopeptidase: pepB.
  Glutathione => Glutathione disulfide. 2 Glutathione + ROOH <=> Glutathione disulfide + H2O + ROH (R12578, EC 1.11.1.27). Catalysed by glutaredoxin/glutathione-dependent peroxiredoxin: LP316_03740.
  NADP+ => NADPH. Isocitrate + NADP+ <=> 2-Oxoglutarate + CO2 + NADPH + H+ (R00267, EC 1.1.1.42). Catalysed by isocitrate dehydrogenase: LP316_11310, icd (LP316_12060).
  NADP+ => NADPH. 6-Phospho-D-gluconate + NADP+ <=> D-Ribulose 5-phosphate + CO2 + NADPH + H+ (R01528, EC 1.1.1.44). Catalysed by 6-phosphogluconate dehydrogenase: gndA (LP316_11945).
  NADP+ => NADPH. beta-D-Glucose 6-phosphate + NADP+ <=> D-Glucono-1,5-lactone 6-phosphate + NADPH + H+ (R02736, EC 1.1.1.363, 1.1.1.49). Catalysed by glucose-6-phosphate 1-dehydrogenase: zwf (LP316_11090).
  Putrescine => Spermidine. S-Adenosylmethioninamine + Putrescine <=> 5'-Methylthioadenosine + Spermidine (R01920, EC 2.5.1.16). Catalysed by spermidine synthase: LP316_01850, speE (LP316_02945), LP316_06445.
  Cadaverine => Aminopropylcadaverine. S-Adenosylmethioninamine + Cadaverine <=> 5'-Methylthioadenosine + Aminopropylcadaverine (R08359, EC 2.5.1.16). Catalysed by spermidine synthase: LP316_01850, speE, LP316_06445.

## Modules complete in this genome
  Glutathione biosynthesis, glutamate => glutathione (M00118)
